Nucleotide Metabolism in Methylomonas koyamae
Subsystem of 07_mko_biomass_model (xinlia/BuildGEM), a genome-scale metabolic model of Methylomonas koyamae. It holds 3 reactions.
The model file names no subsystems; reactions are grouped by the subsystem or pathway that their identifiers have in BiGG, VMH, KEGG or MetaCyc, so a group may be only a fragment of its pathway.

- 5-amino-1-(5-phospho-D-ribosyl)imidazole + ATP + Bicarbonate -> 5-amino-1-(5-phospho-D-ribosyl)imidazole-4-carboxylate + ADP + H+ + Phosphate in the cytosol. NCAIR synthetase and NCAIR mutase, no gene assigned. KEGG R07404.
- ATP + Ammonium + UTP -> ADP + CTP + 2 H+ + Phosphate in the cytosol. CTP synthase  NH3 (EC 6.3.4.2), no gene assigned. Rhea 16597, 16598; KEGG R00571; MetaNetX MNXR96944.
- 5-Methylcytosine + H2O + H+ -> Ammonium + Thymine in the cytosol. 5-Methylcytosine aminohydrolase (EC 3.5.4.1), no gene assigned. Rhea 30759, 30760; KEGG R01411; MetaNetX MNXR101425.